Peptide metabolism in Streptococcus pneumoniae 5652 06
Subsystem of AGORA2 Streptococcus pneumoniae 5652 06, a genome-scale metabolic model of Streptococcus pneumoniae 5652 06, version 2.01. It holds 18 reactions and 2 genes.

- L-alanyl-L-aspartate + H2O <=> L-alanine + L-aspartate in the cytosol. Hydrolysis of L-alanyl-L-aspartate (EC 3.4.11.23), encoded by CN29_RS07285 or CN29_RS04190.
- L-alanyl-L-glutamine + H2O <=> L-alanine + L-glutamine in the cytosol. Hydrolysis of L-alanyl-L-glutamine (EC 3.4.11.23), encoded by CN29_RS07285 or CN29_RS04190.
- L-alanyl-L-glutamate + H2O <=> L-alanine + L-glutamate in the cytosol. Hydrolysis of L-alanyl-L-glutamate (EC 3.4.11.23), encoded by CN29_RS07285 or CN29_RS04190.
- L-alanylglycine + H2O <=> L-alanine + Glycine in the cytosol. Hydrolysis of L-alanylglycine (EC 3.4.11.23), encoded by CN29_RS07285 or CN29_RS04190.
- L-alanyl-L-histidine + H2O <=> L-alanine + L-histidine in the cytosol. Hydrolysis of L-alanyl-L-histidine (EC 3.4.11.23), encoded by CN29_RS07285 or CN29_RS04190.
- L-alanyl-L-leucine + H2O <=> L-alanine + L-leucine in the cytosol. Hydrolysis of L-alanyl-L-leucine (EC 3.4.11.23), encoded by CN29_RS07285 or CN29_RS04190.
- L-alanyl-L-threonine + H2O <=> L-alanine + L-threonine in the cytosol. Hydrolysis of L-alanyl-L-threonine (EC 3.4.11.23), encoded by CN29_RS07285 or CN29_RS04190.
- H2O + L-methionyl-L-alanine <=> L-alanine + L-methionine in the cytosol. Hydrolysis of L-methionyl-L-alanine (EC 3.4.11.23), encoded by CN29_RS07285 or CN29_RS04190.
- Glycyl-L-methionine + H2O <=> Glycine + L-methionine in the cytosol. Hydrolysis of Glycyl-L-methionine (EC 3.4.11.23), encoded by CN29_RS07285 or CN29_RS04190.
- Glycyl-L-asparagine + H2O <=> L-asparagine + Glycine in the cytosol. Hydrolysis of Glycyl-L-asparagine (EC 3.4.11.23), encoded by CN29_RS07285 or CN29_RS04190.
- Glycyl-L-aspartate + H2O <=> L-aspartate + Glycine in the cytosol. Hydrolysis of Glycyl-L-aspartate (EC 3.4.11.23), encoded by CN29_RS07285 or CN29_RS04190.
- Glycyl-L-glutamine + H2O <=> L-glutamine + Glycine in the cytosol. Hydrolysis of Glycyl-L-glutamine (EC 3.4.11.23), encoded by CN29_RS07285 or CN29_RS04190.
- Glycyl-L-glutamate + H2O <=> L-glutamate + Glycine in the cytosol. Hydrolysis of Glycyl-L-glutamate (EC 3.4.11.23), encoded by CN29_RS07285 or CN29_RS04190.
- Glycylleucine + H2O <=> Glycine + L-leucine in the cytosol. Hydrolysis of Glycylleucine (EC 3.4.11.2), encoded by CN29_RS07285 or CN29_RS04190.
- Glycylphenylalanine + H2O <=> Glycine + L-phenylalanine in the cytosol. Hydrolysis of Glycylphenylalanine (EC 3.4.11.2), encoded by CN29_RS07285 or CN29_RS04190.
- Glycylproline + H2O <=> Glycine + L-proline in the cytosol. Hydrolysis of Prolylglycine (EC 3.4.13.18), encoded by CN29_RS07285 or CN29_RS04190.
- Glycyl-L-tyrosine + H2O <=> Glycine + L-tyrosine in the cytosol. Hydrolysis of Glycyl-L-tyrosine (EC 3.4.11.23), encoded by CN29_RS07285 or CN29_RS04190.
- Gly-Cys + H2O => L-cysteine + Glycine in the cytosol. Gly-Cys aminopeptidase, encoded by CN29_RS07285 or CN29_RS04190.